Histidine Metabolism in Komagataella phaffii GS115
Subsystem of Model Exported from COBRA Toolbox (pkocabas80/iPichia2), a genome-scale metabolic model of Komagataella phaffii GS115. It holds 19 reactions and 9 genes.

reaction | equation | compartment | EC | gene rule | PMID
formimidoyltransferase cyclodeaminase | 2 h+ + 5-formiminotetrahydrofolate <=> ammonium + 5,10-methenyltetrahydrofolate | cytosol | 4.3.1.4 | - | -
allantoinase, reversible reaction | H2O + allantoin <=> h+ + allantoate | cytosol | - | PAS_chr1-3_0023 | -
Allantoate amidinohydrolase, reversible | H2O + allantoate <=> (-)-ureidoglycolate + Urea | cytosol | 3.5.3.4 | PAS_chr2-1_0749 | -
Ureidoglycolate hydrolase | H2O + 2 h+ + (-)-ureidoglycolate <=> CO2 + 2 ammonium + glyoxylate | cytosol | - | - | -
ATP phosphoribosyltransferase | ATP + 5-phospho-alpha-d-ribose 1-diphosphate => diphosphate + 1-(5-phosphoribosyl)-atp | cytosol | 2.4.2.17 | PAS_chr1-4_0234 | -
phosphoribosyl-ATP pyrophosphatase | H2O + 1-(5-phosphoribosyl)-atp => diphosphate + h+ + 1-(5-phosphoribosyl)-amp | cytosol | 3.6.1.31 | PAS_chr1-4_0160 | -
phosphoribosyl-AMP cyclohydrolase | H2O + 1-(5-phosphoribosyl)-amp => 1-(5-phosphoribosyl)-5-[(5-phosphoribosylamino)methylideneamino]imidazole-4-carboxamide | cytosol | 3.5.4.19 | PAS_chr1-4_0160 | -
1-(5-phosphoribosyl)-5-[(5-phosphoribosylamino)methylideneamino)imidazole-4-carboxamide isomerase (irreversible) | 1-(5-phosphoribosyl)-5-[(5-phosphoribosylamino)methylideneamino]imidazole-4-carboxamide => 5-[(5-phospho-1-deoxyribulos-1-ylamino)methylideneamino]-1-(5-phosphoribosyl)imidazole-4-carboxamide | cytosol | - | PAS_chr4_0343 | -
Imidazole-glycerol-3-phosphate synthase | l-glutamine + 5-[(5-phospho-1-deoxyribulos-1-ylamino)methylideneamino]-1-(5-phosphoribosyl)imidazole-4-carboxamide => h+ + l-glutamate + d-erythro-1-(imidazol-4-yl)glycerol 3-phosphate + 5-amino-1-(5-phospho-d-ribosyl)imidazole-4-carboxamide | cytosol | 2.4.2.-, 4.1.3.-, 4.3.2. | PAS_chr4_0703 | -
imidazoleglycerol-phosphate dehydratase | d-erythro-1-(imidazol-4-yl)glycerol 3-phosphate => H2O + 3-(imidazol-4-yl)-2-oxopropyl phosphate | cytosol | 4.2.1.19 | PAS_chr3_0788 | -
histidinol-phosphate transaminase | l-glutamate + 3-(imidazol-4-yl)-2-oxopropyl phosphate => 2-oxoglutarate + l-histidinol phosphate | cytosol | 2.6.1.9 | PAS_chr2-1_0684 | -
histidinol-phosphatase | H2O + l-histidinol phosphate => phosphate + l-histidinol | cytosol | 3.1.3.15 | PAS_chr1-1_0397 | -
histidinol dehydrogenase (step 1) | nad+ + l-histidinol => h+ + NADH + l-histidinal | cytosol | - | PAS_chr1-4_0160 | -
histidinol dehydrogenase (step 2) | H2O + nad+ + l-histidinal => 2 h+ + NADH + l-histidine | cytosol | 1.1.1.23 | PAS_chr1-4_0160 | -
hnRNP arginine N-methyltransferase | s-adenosyl-l-methionine + l-histidine => h+ + s-adenosyl-l-homocysteine + n(pai)-methyl-l-histidine | cytosol | 2.1.1.- | - | -
histidase | l-histidine => ammonium + urocanate | cytosol | - | - | -
urocanase | H2O + urocanate => 4-imidazolone-5-propanoate | cytosol | 4.2.1.49 | - | -
imidazolonepropionase | H2O + 4-imidazolone-5-propanoate => n-formimino-l-glutamate | cytosol | 3.5.2, 3.5.2.7 | - | -
Glutamate formimidoyltransferase | l-glutamate + 5-formiminotetrahydrofolate <=> tetrahydrofolate + n-formimino-l-glutamate | cytosol | 2.1.2.5, 4.3.1.4 | - | -

Genes: PAS_chr1-4_0160, PAS_chr2-1_0749, PAS_chr1-3_0023, PAS_chr1-4_0234, PAS_chr1-1_0397, PAS_chr2-1_0684, PAS_chr4_0703, PAS_chr3_0788, PAS_chr4_0343